De Novo Triacylglycerol Biosynthesis TG(i-24:0/i-20:0/i-19:0) (PW168015)

Organism: Bos taurus
Category: Metabolic
Propagated by homology from PW044134

Summary:
A triglyceride (TG, triacylglycerol, TAG, or triacylglyceride) is an ester derived from glycerol and three fatty acids. Triglycerides are the main constituents of body fat in humans and other animals, as well as vegetable fat. They are also present in the blood to enable the bidirectional transference of adipose fat and blood glucose from the liver, and are a major component of human skin oils. (Wikipedia) De novo biosynthesis of triglycerides is also known as the phosphatidic acid pathway, and it is mainly associated with the liver and adipose tissue. All membrane-localized enzymes are coloured dark green in the image. First, dihydroxyacetone phosphate (or glycerone phosphate) from glycolysis is used by the cytosolic enzyme glycerol-3-phosphate dehydrogenase [NAD(+)] to synthesize sn-glycerol 3-phosphate. Second, the mitochondrial outer membrane enzyme glycerol-3-phosphate acyltransferase esterifies an acyl-group to the sn-1 position of sn-glycerol 3-phosphate to form 1-acyl-sn-glycerol 3-phosphate (lysophosphatidic acid or LPA). The next three steps are localized to the endoplasmic reticulum membrane. The enzyme 1-acyl-sn-glycerol-3-phosphate acyltransferase converts LPA into phosphatidic acid (1,2-diacyl-sn-glycerol 3-phosphate) by esterifying an acyl-group to the sn-2 position of the glycerol backbone. Next, magnesium-dependent phosphatidate phosphatase catalyzes the conversion of phosphatidic acid into diacylglycerol. Last, the enzyme diacylglycerol O-acyltransferase synthesizes triacylglycerol from diacylglycerol and a fatty acyl-CoA.

Reactions among these elements:
1. Dihydroxyacetone phosphate + NADH => Glycerol 3-phosphate + NAD; catalyst: Glycerol-3-phosphate dehydrogenase [NAD(+)], cytoplasmic (GPD1)
2. Isotetracosanoyl-CoA + Glycerol 3-phosphate => Coenzyme A + LysoPA(i-24:0/0:0); catalyst: Glycerol-3-phosphate acyltransferase (GNPAT)
3. LysoPA(i-24:0/0:0) + Isoeicosanoyl-CoA => Coenzyme A + PA(i-24:0/i-20:0); catalyst: 1-Acyl-sn-glycerol-3-phosphate acyltransferase
4. PA(i-24:0/i-20:0) + Water => DG(i-24:0/i-20:0/0:0) + Phosphate; catalyst: Phosphatidate phosphatase
5. DG(i-24:0/i-20:0/0:0) + Isononadecanoyl-CoA => TG(i-24:0/i-20:0/i-19:0) + Coenzyme A; catalyst: Diacylglycerol O-acyltransferase

Proteins:
Glycerol-3-phosphate dehydrogenase [NAD(+)], cytoplasmic (GPD1, Q5EA88)

Metabolites:
Coenzyme A; DG(i-24:0/i-20:0/0:0); Dihydroxyacetone phosphate; Glycerol 3-phosphate; Hydrogen Ion; Isoeicosanoyl-CoA; Isononadecanoyl-CoA; Isotetracosanoyl-CoA; LysoPA(i-24:0/0:0); NAD; NADH; PA(i-24:0/i-20:0); Phosphate; TG(i-24:0/i-20:0/i-19:0); Water